SRR9220488.asm1 (Gibbons-Lab/2021_microbiome_course_data): Methionine Metabolism
Organism: an organism or community that the file does not name
33 reactions and 36 genes.
The model file names no subsystems; reactions are grouped by the subsystem or pathway that their identifiers have in BiGG, VMH, KEGG or MetaCyc, so a group may be only a fragment of its pathway.

- 1,2-Dihydroxy-5-(methylthio)pent-1-en-3-one + O2 → 4-Methylthio-2-oxobutanoate + Formate + H+ in the cytosol. Acireductone dioxygenase (EC 1.13.11.54), no gene assigned. Rhea 24504, 24505; KEGG R07364; MetaNetX MNXR95227.
- 4-Methylthio-2-oxobutanoate + L-Glutamate ⇌ 2-Oxoglutarate + H+ + L-Methionine in the cytosol. Methionine transaminase (EC 2.6.1.5, 2.6.1.57), encoded by k141_374_4 or k141_409_85. Rhea 25796, 25797; KEGG R07396; MetaNetX MNXR95923.
- ATP + H2O + L-Methionine → S-Adenosyl-L-methionine + Phosphate + Diphosphate in the cytosol. Methionine adenosyltransferase (EC 2.5.1.6), encoded by k141_695_29 or k141_710_11. Rhea 21080, 21081; KEGG R00177; MetaNetX MNXR101407.
- S-Adenosyl-L-methionine + Cytosine ⇌ 5-Methylcytosine + S-Adenosyl-L-homocysteine + H+ in the cytosol. Cytosine 5 methyltransferase (EC 2.1.1.37), encoded by k141_559_3 or k141_83_53. MetaNetX MNXR97062.
- S-Adenosyl-L-homocysteine + H2O → Adenine + S-Ribosyl-L-homocysteine in the cytosol. S-adenosylhomocysteine nucleosidase (EC 3.2.2.9), encoded by k141_507_20 or k141_507_21 or k141_532_9. Rhea 17805, 17806; KEGG R00194; MetaNetX MNXR95625.
- S-Ribosyl-L-homocysteine → 4,5-dihydroxy-2,3-pentanedione + L-Homocysteine in the cytosol. S-ribosylhomocysteine cleavage enzyme (EC 4.4.1.21), encoded by k141_532_8 or k141_86_33. Rhea 17753, 17754; KEGG R01291; MetaNetX MNXR104026.
- ATP + 4,5-dihydroxy-2,3-pentanedione → ADP + (4S)-4-hydroxy-5-phosphonooxypentane-2,3-dione + H+ in the cytosol. Autoinducer-2 kinase, encoded by k141_381_175.
- (4S)-4-hydroxy-5-phosphonooxypentane-2,3-dione → 3-hydroxy-5-phosphonooxypentane-2,4-dione in the cytosol. Phospho-AI-2 isomerase, encoded by k141_381_168.
- CoA + 3-hydroxy-5-phosphonooxypentane-2,4-dione → Acetyl-CoA + Dihydroxyacetone phosphate in the cytosol. 3-hydroxy-2,4-pentadione 5-phosphate thiolase, encoded by k141_381_169.
- Acetyl-CoA + L-Homoserine → O Acetyl L homoserine + CoA in the cytosol. Homoserine O trans acetylase (EC 2.3.1.31), encoded by k141_490_8 or k141_637_2. Rhea 13701, 13702; KEGG R01776; MetaNetX MNXR100736.
- O Acetyl L homoserine + Methanethiol → Acetate + H+ + L-Methionine in the cytosol. O acetylhomoserine  thiol  lyase (EC 2.5.1.49), encoded by k141_490_8 or (k141_229_11 and k141_628_9). Rhea 10048, 10049; KEGG R00651; MetaNetX MNXR95634.
- Acetate + H+ + L-Homocysteine + Sulfite + Oxidized thioredoxin → O Acetyl L homoserine + Reduced thioredoxin + Thiosulfate in the cytosol. HCYSS2, encoded by k141_490_8.
- O Acetyl L homoserine + Hydrogen sulfide → Acetate + H+ + L-Homocysteine in the cytosol. O acetylhomoserine  thiol  lyase (EC 2.5.1.49), encoded by k141_229_11 or k141_490_8 or k141_604_30. Rhea 27822, 27823; KEGG R01287; MetaNetX MNXR95631.
- O Acetyl L homoserine + L-Cysteine ⇌ Acetate + L-Cystathionine + H+ in the cytosol. Metb1 (rev) (EC 2.5.1.48), encoded by k141_604_30. Rhea 30931, 30932; KEGG R03217; MetaNetX MNXR95637.
- L-Cystathionine + H2O → 2-Oxobutanoate + L-Cysteine + Ammonium in the cytosol. Cystathionine g lyase (EC 4.4.1.1), encoded by k141_378_252 or k141_604_30. Rhea 14005, 14006; KEGG R01001; MetaNetX MNXR97012.
- L-Cysteine + O-Succinyl-L-homoserine → L-Cystathionine + H+ + Succinate in the cytosol. O-succinylhomoserine lyase (L-cysteine) (EC 2.5.1.48), encoded by k141_229_11 or k141_490_8 or k141_604_30. Rhea 20397, 20398; KEGG R03260; MetaNetX MNXR104380.
- L-Cystathionine + H2O → L-Homocysteine + Ammonium + Pyruvate in the cytosol. Cystathionine b-lyase (EC 4.4.1.8), encoded by k141_20_13 or k141_218_27 or k141_378_252 or k141_381_93 or k141_604_30. Rhea 13965, 13966; KEGG R01286; MetaNetX MNXR96469.
- S-Adenosyl-L-homocysteine + H2O ⇌ Adenosine + L-Homocysteine in the cytosol. Adenosylhomocysteinase (EC 3.3.1.1), encoded by k141_507_20. Rhea 21708, 21709; KEGG R00192; MetaNetX MNXR95492.
- L-Homocysteine + L-Serine → L-Cystathionine + H2O in the cytosol. Cystathionine beta synthase (EC 4.2.1.22), encoded by k141_628_9. Rhea 10112, 10113; KEGG R01290; MetaNetX MNXR97019.
- S-Adenosyl-L-methionine + L-Homocysteine → S-Adenosyl-L-homocysteine + H+ + L-Methionine in the cytosol. Homocysteine S-methyltransferase (EC 2.1.1.10), encoded by k141_712_6 or k141_734_9. Rhea 21820, 21821; KEGG R00650; MetaNetX MNXR100577.
- H2O + L-Methionine → 2-Oxobutanoate + Methanethiol + Ammonium in the cytosol. Methionine g lyase (EC 4.4.1.11), encoded by k141_490_8 or k141_604_30. Rhea 23800, 23801; KEGG R00654; MetaNetX MNXR101474.
- L-Homocysteine + 5 Methyltetrahydropteroyltri L glutamate C25H36N8O12 ⇌ Tetrahydropteroyltri L glutamate C24H34N8O12 + L-Methionine in the cytosol. MS_1, encoded by k141_413_10.
- L-Homocysteine + S-Methyl-L-methionine → H+ + 2 L-Methionine in the cytosol. Homocysteine Methyltransferase (EC 2.1.1.10), no gene assigned. Rhea 26337, 26338; KEGG R11063; MetaNetX MNXR100578.
- 5-Methyltetrahydrofolate + L-Homocysteine → H+ + L-Methionine + 5,6,7,8-Tetrahydrofolate in the cytosol. Methionine synthase (EC 2.1.1.13), encoded by k141_322_64 or k141_409_126 or k141_712_6 or (k141_322_64 and k141_409_126) or (k141_322_64 and k141_712_6). Rhea 11172, 11173; KEGG R00946; MetaNetX MNXR101481.
- L-Homocysteine + 5 Methyltetrahydropteroyltri L glutamate C25H36N8O12 → Tetrahydropteroyltri L glutamate C24H34N8O12 + L-Methionine in the cytosol. 5 methyltetrahydropteroyltriglutamate homocysteine S methyltransferase (EC 2.1.1.14), encoded by k141_322_64. Rhea 21196, 21197; KEGG R04405; MetaNetX MNXR101555.
- Hydrogen sulfide + O-Succinyl-L-homoserine ⇌ L-Homocysteine + Succinate + H+ in the cytosol. O succinylhomoserine lyase  H2S (EC 2.5.1.-, 2.5.1.48), encoded by k141_490_8 or k141_604_30. Rhea 27826, 27827; KEGG R01288; MetaNetX MNXR104382.
- Hydrogen sulfide + O-Succinyl-L-homoserine ⇌ H+ + L-Homocysteine + Succinate in the cytosol. O-succinylhomoserine lyase (H2S) (EC 2.5.1.-, 2.5.1.48), encoded by k141_490_8 or k141_604_30. Rhea 27826, 27827; KEGG R01288; MetaNetX MNXR104382.
- L-Methionine Sulfoxide + Reduced thioredoxin → H2O + L-Methionine + Oxidized thioredoxin in the cytosol. L-methionine-S-oxide reductase (EC 1.8.4.13, 1.8.4.14), encoded by k141_267_83 or (k141_267_83 and k141_322_17) or (k141_267_83 and k141_413_41) or (k141_267_83 and k141_707_2) or (k141_322_17 and k141_554_69) or (k141_322_17 and k141_633_45) or (k141_413_41 and k141_554_69) or (k141_413_41 and k141_633_45) or (k141_554_69 and k141_707_2). KEGG R02025; MetaNetX MNXR101484.
- L-methionine-R-sulfoxide + Reduced thioredoxin → H2O + L-Methionine + Oxidized thioredoxin in the cytosol. L-methionine-R-sulfoxide reductase (EC 1.8.4.14), encoded by k141_267_83 or k141_322_17 or k141_413_41 or k141_554_121 or (k141_267_83 and k141_322_17) or (k141_267_83 and k141_413_41) or (k141_267_83 and k141_707_2) or (k141_322_17 and k141_554_121) or (k141_322_17 and k141_554_69) or (k141_413_41 and k141_554_121) or (k141_413_41 and k141_554_69) or (k141_554_69 and k141_707_2). KEGG R07608; MetaNetX MNXR138594.
- 4,5-dihydroxy-2,3-pentanedione → (2R,4S)-2-methyl-2,4-dihydroxydihydrofuran-3-one in the cytosol. 4,5-dihydroxy-2,3-pentanedione cyclization (spontaneous), spontaneous (no gene). Rhea 35155, 35156; MetaNetX MNXR97442.
- H2O + (2R,4S)-2-methyl-2,4-dihydroxydihydrofuran-3-one → (2R,4S)-2-methyl-2,3,3,4-tetrahydroxytetrahydrofuran in the cytosol. (2R,4S)-2-methyl-2,3,3,4-tetrahydroxytetrahydrofuran synthesis (spontaneous), spontaneous (no gene). Rhea 35159, 35160; MetaNetX MNXR101756.
- L-Homoserine + Succinyl-CoA → CoA + O-Succinyl-L-homoserine in the cytosol. Homoserine O-succinyltransferase (EC 2.3.1.46), encoded by k141_409_132 or k141_637_2. Rhea 22008, 22009; KEGG R01777; MetaNetX MNXR100741.
- H2O + O-Succinyl-L-homoserine → 2-Oxobutanoate + H+ + Ammonium + Succinate in the cytosol. O succinylhomoserine lyase  elimination   reversible (EC 2.5.1.48, 4.2.99.9), encoded by k141_604_30. KEGG R00999; MetaNetX MNXR104384.

Genes: k141_507_20, k141_507_21, k141_532_9, k141_490_8, k141_229_11, k141_628_9, k141_604_30, k141_381_175, k141_374_4, k141_409_85, k141_378_252, k141_20_13, k141_218_27, k141_381_93, k141_559_3, k141_83_53, k141_712_6, k141_734_9, k141_637_2, k141_409_132, k141_695_29, k141_710_11, k141_322_64, k141_409_126, k141_267_83, k141_322_17, k141_413_41, k141_707_2, k141_554_69, k141_633_45, k141_554_121, k141_413_10, k141_381_168, k141_381_169, k141_532_8, k141_86_33